One subsystem of 48467.0 (lanl/friendlyNets), a genome-scale metabolic model of Prosthecobacter debontii: 7 reactions and 12 genes.
The model file names no subsystems; reactions are grouped by the subsystem or pathway that their identifiers have in BiGG, VMH, KEGG or MetaCyc, so a group may be only a fragment of its pathway.

1. dTTP:alpha-D-glucose-1-phosphate thymidylyltransferase, EC 2.7.7.24
   Glucose-1-phosphate + TTP => PPi + dTDPglucose  (cytosol)
   Genes: SKB05949.1

2. dTDPglucose 4,6-hydro-lyase, EC 4.2.1.46
   dTDPglucose => dTDP-4-oxo-6-deoxy-D-glucose + H2O  (cytosol)
   Genes: SKB05947.1

3. dTDP-4-dehydro-6-deoxy-D-glucose 3,5-epimerase, EC 5.1.3.13
   dTDP-4-oxo-6-deoxy-D-glucose => dTDP-4-oxo-L-rhamnose  (cytosol)

4. dTDP-6-deoxy-L-mannose:NADP+ 4-oxidoreductase, EC 1.1.1.133
   dTDP-rhamnose + NADP <=> dTDP-4-oxo-L-rhamnose + NADPH + H+  (cytosol)
   Genes: SKA98188.1

5. 1D-myo-Inositol 3-phosphate phosphohydrolase, EC 3.1.3.25
   Inositol 3-phosphate + H2O => Phosphate + L-Inositol  (cytosol)
   Genes: SKA96709.1

6. myo-Inositol:NAD+ 2-oxidoreductase, EC 1.1.1.18
   NAD + L-Inositol <=> 2-Inosose + NADH + H+  (cytosol)
   Genes: SKB07432.1 or SKB05136.1 or SKA81386.1 or SKA81861.1 or SKB05472.1 or SKA96941.1 or SKB05778.1

7. ATP:D-glucose 6-phosphotransferase, EC 2.7.1.1, 2.7.1.2
   ATP + D-Glucose => ADP + H+ + D-glucose-6-phosphate  (cytosol)
   Genes: SKA92308.1

Subsystem: Streptomycin biosynthesis